Thermus thermophilus HB8 SEED model (ModelSEED/ProjectNotebooks): Glycolysis and Gluconeogenesis
Organism: Thermus thermophilus HB8
3 reactions and 4 genes.

1. D-Glyceraldehyde-3-phosphate:NAD+ oxidoreductase(phosphorylating) (rxn00781), EC 1.2.1.12
   NAD + Phosphate + Glyceraldehyde3-phosphate <-> NADH + 1,3-Bisphospho-D-glycerate  (cytosol)
   Genes: peg.989

2. ATP:3-phospho-D-glycerate 1-phosphotransferase (rxn01100), EC 2.7.2.3
   ATP + H+ + 3-Phosphoglycerate <-> ADP + 1,3-Bisphospho-D-glycerate  (cytosol)
   Genes: (peg.606) or (peg.990)

3. 2-Phospho-D-glycerate hydro-lyase (rxn00459), EC 4.2.1.11
   2-Phospho-D-glycerate <-> H2O + Phosphoenolpyruvate  (cytosol)
   Genes: peg.33